Oxidative Phosphorylation in an organism or community that the file does not name
Subsystem of AA2 (Toepfer-Lab/C7-maize-syncom), a genome-scale metabolic model of an organism or community that the file does not name. It holds 33 reactions and 53 genes.
The model file names no subsystems; reactions are grouped by the subsystem or pathway that their identifiers have in BiGG, VMH, KEGG or MetaCyc, so a group may be only a fragment of its pathway.

reaction | equation | compartment | EC | gene rule | PMID
ATPS4rpp: ATP synthase (four protons for one ATP) (periplasm) | ADP [cytosol] + 4 H+ [periplasm] + Phosphate [cytosol] <=> ATP [cytosol] + H2O [cytosol] + 3 H+ [cytosol] | several | 3.6.3.14 | WP_007876815.1 or (WP_007876815.1 and WP_105519054.1) | -
CA2abc: Calcium transport via ABC system | ATP [cytosol] + Calcium [extracellular space] + H2O [cytosol] => ADP [cytosol] + Calcium [cytosol] + H+ [cytosol] + Phosphate [cytosol] | several | 3.6.3.8 | - | -
CYTBD: Cytochrome oxidase bd (ubiquinol-8: 2 protons) | 2 H+ [cytosol] + 0.5 O2 [cytosol] + Ubiquinol-8 [cytosol] => H2O [cytosol] + 2 H+ [extracellular space] + Ubiquinone-8 [cytosol] | several | - | (WP_079211310.1 and WP_079213350.1) or (WP_007879171.1 and WP_079211310.1 and WP_079213350.1 and WP_079213823.1) | -
CYTBDpp: Cytochrome oxidase bd (ubiquinol-8: 2 protons) (periplasm) | 2 H+ [cytosol] + 0.5 O2 [cytosol] + Ubiquinol-8 [cytosol] => H2O [cytosol] + 2 H+ [periplasm] + Ubiquinone-8 [cytosol] | several | - | WP_079213823.1 or (WP_007879171.1 and WP_079213823.1) | -
CYTBO3_4pp: Cytochrome oxidase bo3 (ubiquinol-8: 4 protons) (periplasm) | 4 H+ [cytosol] + 0.5 O2 [cytosol] + Ubiquinol-8 [cytosol] => H2O [cytosol] + 4 H+ [periplasm] + Ubiquinone-8 [cytosol] | several | - | (WP_079211354.1 and WP_079211355.1) or (WP_079211146.1 and WP_079211353.1 and WP_079211354.1) or (WP_007873008.1 and WP_079211147.1 and WP_079211354.1 and WP_079211355.1) or (WP_007873008.1 and WP_079211353.1 and WP_079211354.1 and WP_079211355.1) | -
CYTCAA3pp: Cytochrome c oxidase aa3  2 protons1 electron    periplasm | 2 Ferrocytochrome c C42H53FeN8O6S2 [cytosol] + 2 H+ [cytosol] + 0.5 O2 [cytosol] => 2 Ferricytochrome c C42H52FeN8O6S2 [cytosol] + H2O [cytosol] + 2 H+ [periplasm] | several | - | WP_007874019.1 and WP_079211592.1 | -
CYTCBB3pp: Cytochrome c oxidase bb3  05 protons1 electron    periplasm | 2 Ferrocytochrome c C42H53FeN8O6S2 [cytosol] + H+ [cytosol] + 0.5 O2 [cytosol] => 2 Ferricytochrome c C42H52FeN8O6S2 [cytosol] + H2O [cytosol] + H+ [periplasm] | several | - | WP_007873603.1 and WP_007873605.1 and WP_079211525.1 | -
G3PD5: Glycerol-3-phosphate dehydrogenase (ubiquinone-8) | Glycerol 3-phosphate + Ubiquinone-8 => Dihydroxyacetone phosphate + Ubiquinol-8 | cytosol | - | WP_079213119.1 | -
GLCDpp: Glucose dehydrogenase (ubiquinone-8 as acceptor) (periplasm) | D-Glucose [periplasm] + H2O [periplasm] + Ubiquinone-8 [cytosol] => D-Gluconate [periplasm] + H+ [periplasm] + Ubiquinol-8 [cytosol] | several | - | WP_064321059.1 or WP_079211443.1 | -
LDH_D2: D-lactate dehydrogenase | D-Lactate + Ubiquinone-8 => Pyruvate + Ubiquinol-8 | cytosol | - | WP_079213487.1 and WP_079213488.1 and WP_079213930.1 | -
POX: Pyruvate oxidase | H2O + Pyruvate + Ubiquinone-8 => Acetate + CO2 + Ubiquinol-8 | cytosol | - | WP_079212473.1 | -
L_LACD2: L-Lactate dehydrogenase (ubiquinone) | L-Lactate + Ubiquinone-8 => Pyruvate + Ubiquinol-8 | cytosol | 1.1.2.3 | WP_007876196.1 or WP_079210940.1 | -
NADH16pp: NADH dehydrogenase (ubiquinone-8 & 3 protons) (periplasm) | 4 H+ [cytosol] + NADH [cytosol] + Ubiquinone-8 [cytosol] => 3 H+ [periplasm] + NAD+ [cytosol] + Ubiquinol-8 [cytosol] | several | 1.6.5.3 | WP_079211764.1 | -
NADH18pp: NADH dehydrogenase (demethylmenaquinone-8 & 3 protons) (periplasm) | 2-Demethylmenaquinone 8 [cytosol] + 4 H+ [cytosol] + NADH [cytosol] => 2-Demethylmenaquinol 8 [cytosol] + 3 H+ [periplasm] + NAD+ [cytosol] | several | 1.6.5.3 | WP_079211764.1 | -
NADH5: NADH dehydrogenase (ubiquinone-8 ) | H+ + NADH + Ubiquinone-8 => NAD+ + Ubiquinol-8 | cytosol | - | WP_007872711.1 or WP_007874555.1 or WP_079213814.1 | -
NADH9: NADH dehydrogenase (demethylmenaquinone-8 & 0 protons) | 2-Demethylmenaquinone 8 + H+ + NADH => 2-Demethylmenaquinol 8 + NAD+ | cytosol | - | WP_007872711.1 | -
NADPHQR2: NADPH Quinone Reductase (Ubiquinone-8) | H+ + NADPH + Ubiquinone-8 => NADP+ + Ubiquinol-8 | cytosol | - | WP_079212990.1 | -
NADTRHD: NAD transhydrogenase | NAD+ + NADPH => NADH + NADP+ | cytosol | 1.6.1.1, 1.6.1.2, 1.6.1.3 | WP_079212207.1 or (WP_064320963.1 and WP_079212208.1) | -
NO3R1pp: Nitrate reductase (Ubiquinol-8) (periplasm) | 2 H+ [cytosol] + Nitrate [cytosol] + Ubiquinol-8 [cytosol] => H2O [cytosol] + 2 H+ [periplasm] + Nitrite [cytosol] + Ubiquinone-8 [cytosol] | several | - | (WP_007877588.1 and WP_079213355.1) or (WP_007877588.1 and WP_007877589.1 and WP_079213355.1 and WP_079213356.1) | -
PPK: Polyphosphate kinase | ATP + Phosphate => ADP + Diphosphate | cytosol | - | WP_007873498.1 or WP_152027316.1 | -
PPK2: Polyphosphate kinase | ATP + Diphosphate => ADP + Inorganic triphosphate | cytosol | - | WP_007873498.1 or WP_152027316.1 | -
SUCD4: Succinate dehyrdogenase | FADH2 + Ubiquinone-8 => FAD + Ubiquinol-8 | cytosol | - | WP_064320361.1 and WP_079212380.1 and WP_079212382.1 | -
SUCDi: Succinate dehydrogenase (irreversible) | Ubiquinone-8 + Succinate => Fumarate + Ubiquinol-8 | cytosol | - | WP_079212418.1 | -
THD2pp: NAD(P) transhydrogenase (periplasm) | 2 H+ [periplasm] + NADH [cytosol] + NADP+ [cytosol] => 2 H+ [cytosol] + NAD+ [cytosol] + NADPH [cytosol] | several | 1.6.1.1 | WP_079212207.1 or (WP_064320963.1 and WP_079212208.1) | -
TRDR: Thioredoxin reductase (NADPH) | H+ + NADPH + Oxidized thioredoxin => NADP+ + Reduced thioredoxin | cytosol | 1.6.4.5, 1.8.1.9 | WP_007875945.1 or WP_079211383.1 or WP_079213412.1 or WP_079213839.1 or WP_247645075.1 or (WP_007872546.1 and WP_007875945.1) | -
CYTBD2pp: Cytochrome oxidase bd (menaquinol-8: 2 protons) (periplasm) | 2 H+ [cytosol] + Menaquinol 8 [cytosol] + 0.5 O2 [cytosol] => H2O [cytosol] + 2 H+ [periplasm] + Menaquinone 8 [cytosol] | several | - | WP_079213823.1 or (WP_007879171.1 and WP_079213823.1) or (WP_079213821.1 and WP_079213822.1) | -
G3PD6: Glycerol-3-phosphate dehydrogenase (menaquinone-8) | Glycerol 3-phosphate + Menaquinone 8 => Dihydroxyacetone phosphate + Menaquinol 8 | cytosol | - | WP_079213119.1 | -
NO3R2pp: Nitrate reductase (Menaquinol-8) (periplasm) | 2 H+ [cytosol] + Menaquinol 8 [cytosol] + Nitrate [cytosol] => H2O [cytosol] + 2 H+ [periplasm] + Menaquinone 8 [cytosol] + Nitrite [cytosol] | several | - | (WP_007877588.1 and WP_079213355.1) or (WP_007877588.1 and WP_007877589.1 and WP_079213355.1 and WP_079213356.1) | -
L_LACD3: L-Lactate dehydrogenase (menaquinone) | L-Lactate + Menaquinone 8 => Menaquinol 8 + Pyruvate | cytosol | 1.1.2.3 | WP_007876196.1 or WP_079210940.1 | -
QMO3: Quinol monooxygenase (menaquinol 8) | Menaquinol 8 + 2 O2 => 2 H+ + Menaquinone 8 + 2 Superoxide anion | cytosol | - | - | -
NADH10: NADH dehydrogenase (menaquinone-8 & 0 protons) | H+ + Menaquinone 8 + NADH => Menaquinol 8 + NAD+ | cytosol | - | WP_007872711.1 or WP_079210530.1 | -
NADH17pp: NADH dehydrogenase (menaquinone-8 & 3 protons) (periplasm) | 4 H+ [cytosol] + Menaquinone 8 [cytosol] + NADH [cytosol] => 3 H+ [periplasm] + Menaquinol 8 [cytosol] + NAD+ [cytosol] | several | 1.6.5.3 | WP_079211764.1 | -
NADPHQR3: NADPH Quinone Reductase (Menaquinone-8) | H+ + Menaquinone 8 + NADPH => Menaquinol 8 + NADP+ | cytosol | - | WP_079210530.1 | -

Genes: WP_007876815.1, WP_105519054.1, WP_079211310.1, WP_079213350.1, WP_007879171.1, WP_079213823.1, WP_079213821.1, WP_079213822.1, WP_079211354.1, WP_079211355.1, WP_079211146.1, WP_079211353.1, WP_007873008.1, WP_079211147.1, WP_007874019.1, WP_079211592.1, WP_007873603.1, WP_007873605.1, WP_079211525.1, WP_079213119.1, WP_064321059.1, WP_079211443.1, WP_079213487.1, WP_079213488.1, WP_079213930.1, WP_007876196.1, WP_079210940.1, WP_007872711.1, WP_079210530.1, WP_079211764.1, WP_007874555.1, WP_079213814.1, WP_079212990.1, WP_079212207.1, WP_064320963.1, WP_079212208.1, WP_007877588.1, WP_079213355.1, WP_007877589.1, WP_079213356.1, WP_079212473.1, WP_007873498.1, WP_152027316.1, WP_064320361.1, WP_079212380.1, WP_079212382.1, WP_079212418.1, WP_007875945.1, WP_079211383.1, WP_079213412.1, WP_079213839.1, WP_247645075.1, WP_007872546.1